Glycine degradation in Homo sapiens
Subsystem of S1SBMLmodel (Benjamin-Reyes-S/MitoCore-curation-workflow), a genome-scale metabolic model of Homo sapiens. It holds 6 reactions and 6 genes.

1. GLYATm Acetyl-CoA + Glycine --> CoA + L-2-Amino-3-oxobutanoic acid, EC 2.3.1.29
   Acetyl-CoA + Glycine ⇌ CoA + L-2-Amino-3-oxobutanoic acid  (mitochondrion)
   Genes: GCAT
   KEGG R00371

2. AOBUTDsm L-2-Amino-3-oxobutanoic acid --> Aminoacetone + CO2, EC 1.1.1.381
   H + L-2-Amino-3-oxobutanoic acid → CO2 + Aminoacetone  (mitochondrion)
   Genes: Non-enzymatic
   KEGG R03758

3. AACTOORm MitoCore Aminoacetone + H2O + Oxygen --> Methylglyoxal + Ammonia + Hydrogen peroxide, EC 1.4.3.4
   H2O + Oxygen + Aminoacetone → Hydrogen peroxide + Ammonia + Methylglyoxal  (mitochondrion)
   Genes: MAOB
   KEGG R02529

4. LGTHLm MitoCore Glutathione + Methylglyoxal -->(R)-S-Lactoylglutathione, EC 4.4.1.5
   Methylglyoxal + Glutathione ⇌ (R)-S-Lactoylglutathione  (mitochondrion)
   Genes: GLO1
   KEGG R02530

5. GLYOXm (R)-S-Lactoylglutathione + H2O --> Glutathione + (R)-Lactate, EC 3.1.2.6
   H2O + (R)-S-Lactoylglutathione → H + Glutathione + (R)-Lactate  (mitochondrion)
   Genes: HAGH
   KEGG R01736

6. LDH Dm MitoCore (R)-Lactate + NAD+ --> Pyruvate + NADH + H+, EC 1.1.1.28
   NAD + (R)-Lactate ⇌ H + NADH + Pyruvate  (mitochondrion)
   Genes: LDHD
   KEGG R00704